199.901 (emmamglass/PATHGENN): Glycine, serine and threonine metabolism
Organism: Campylobacter concisus
19 reactions and 21 genes.
The model file names no subsystems; reactions are grouped by the subsystem or pathway that their identifiers have in BiGG, VMH, KEGG or MetaCyc, so a group may be only a fragment of its pathway.
Gene identifiers with a prefix, such as lmay:DPV73_16030, appear to be sequence matches in KEGG and can belong to other species.

reaction | equation | compartment | EC | gene rule | PMID
Phosphoglycerate Dehydrogenase | NAD + 3-Phosphoglycerate <-> NADH + 3-Phosphonooxypyruvate + H+ | cytosol | 1.1.1.95 | lmay:DPV73_16030 or cco:CCC13826_1569 | -
3Php Transaminase | phosphoserine + 2-Oxoglutarate <-> L-Glutamate + 3-Phosphonooxypyruvate | cytosol | 2.6.1.52 | cco:CCC13826_1599 | -
D-Glycerate Dehydrogenase | Glycerate + NAD <-> Hydroxypyruvate + NADH + H+ | cytosol | 1.1.1.26, 1.1.1.29, 1.1.1.81 | cco:CCC13826_1648 | -
D-Serine Ammonia-Lyase | D-Serine -> NH3 + Pyruvate | cytosol | 4.3.1.18 | vvy:VVA1146 | -
Aspartate Kinase | ATP + L-Aspartate <-> ADP + 4-Phospho-L-aspartate | cytosol | 2.7.2.4 | cco:CCC13826_2018 | -
Aspartate-Semialdehyde Dehydrogenase | 4-Phospho-L-aspartate + NADPH + H+ <-> L-Aspartate4-semialdehyde + NADP + Phosphate | cytosol | 1.2.1.11 | kci:CKCE_0405 or cco:CCC13826_0847 | -
Homoserine Dehydrogenase | L-Homoserine + NAD <-> NADH + H+ + L-Aspartate4-semialdehyde | cytosol | 1.1.1.3 | cco:CCC13826_1144 | -
Homoserine Dehydrogenase | NADP + L-Homoserine <-> NADPH + H+ + L-Aspartate4-semialdehyde | cytosol | 1.1.1.3 | cco:CCC13826_1144 | -
Creatine amidinohydrolase | Creatine + H2O -> Urea + Sarcosine | cytosol | 3.5.3.3 | djj:COP05_06865 | -
R09800 | Ectoine + H2O <-> (2S)-2-acetamido-4-aminobutanoate | cytosol | 3.5.4.44 | bfd:NCTC4823_03388 | -
L-O-Phosphoserine phosphohydrolase | H2O + phosphoserine -> Phosphate + L-Serine | cytosol | 3.1.3.3 | cco:CCC13826_1582 | -
5,10-Methylenetetrahydrofolate:glycine hydroxymethyltransferase | L-Serine + Tetrahydrofolate <-> Glycine + 5-10-Methylenetetrahydrofolate + H2O | cytosol | 2.1.2.1 | cco:CCC13826_0226 | -
Tryptophan Synthase | L-Serine + Indoleglycerol phosphate <-> H2O + L-Tryptophan + Glyceraldehyde3-phosphate | cytosol | 4.2.1.20 | cco:CCC13826_0973 or cco:CCC13826_0972 | -
Cdp-Diacylglycerol:L-Serine 3-Phosphatidyltransferase | L-Serine + CDP-diacylglycerol <-> CMP + H+ + ps_BS | cytosol | 2.7.8.8 | cco:CCC13826_0439 | -
L-Serine Ammonia-Lyase | L-Serine -> NH3 + Pyruvate | cytosol | 4.2.1.13, 4.3.1.17, 4.3.1.19 | cco:CCC13826_1403 | -
L-Serine Hydro-Lyase (Adding Homocysteine; L-Cystathionine-Forming) | L-Serine + Homocysteine -> H2O + (2R)-2-azaniumyl-4-{[(2R)-2-azaniumyl-2-carboxylatoethyl]sulfanyl}butanoate | cytosol | 4.2.1.22 | - | -
ATP:L-homoserine O-phosphotransferase | ATP + L-Homoserine -> ADP + H+ + O-Phospho-L-homoserine | cytosol | 2.7.1.39 | cco:CCC13826_1493 | -
O-Phospho-L-homoserine phospho-lyase (adding water) | O-Phospho-L-homoserine + H2O -> L-Threonine + Phosphate | cytosol | 4.2.3.1, 4.2.99.2 | cco:CCC13826_2052 or cff:CFF8240_1082 or cco:CCC13826_1453 | -
L-serine dehydratase | L-Threonine -> NH3 + 2-Oxobutyrate | cytosol | 4.3.1.19 | cco:CCC13826_1403 | -

Genes: lmay:DPV73_16030, cco:CCC13826_1569, cco:CCC13826_1648, cco:CCC13826_0226, cco:CCC13826_0973, cco:CCC13826_0972, vvy:VVA1146, cco:CCC13826_1599, kci:CKCE_0405, cco:CCC13826_0847, cco:CCC13826_2018, djj:COP05_06865, cco:CCC13826_2052, cff:CFF8240_1082, cco:CCC13826_1453, bfd:NCTC4823_03388, cco:CCC13826_1144, cco:CCC13826_1582, cco:CCC13826_1493, cco:CCC13826_0439, cco:CCC13826_1403